One subsystem of 2702.439 (emmamglass/bacterialvaginosis_interactions), a genome-scale metabolic model of Gardnerella vaginalis: 4 reactions and 3 genes.
The model file names no subsystems; reactions are grouped by the subsystem or pathway that their identifiers have in BiGG, VMH, KEGG or MetaCyc, so a group may be only a fragment of its pathway.
The model names genes by KEGG entries, such as gvg:HMPREF0421_20722. These are probably homologs, not this organism's own genes.

reaction | equation | compartment | EC | gene rule | PMID
Valine Transaminase | 2-Oxoglutarate + L-Valine <-> L-Glutamate + 3-Methyl-2-oxobutanoate | cytosol | 2.6.1.42, 2.6.1.6 | gvg:HMPREF0421_20722 | -
Isoleucine Transaminase | L-Isoleucine + 2-Oxoglutarate <-> 3MOP + L-Glutamate | cytosol | 2.6.1.42 | gvg:HMPREF0421_20722 | -
BRANCHED-CHAINAMINOTRANSFERLEU-RXN | L-Leucine + 2-Oxoglutarate <-> 4MOP + L-Glutamate | cytosol | 2.6.1.42, 2.6.1.6, 2.6.1.67 | gvg:HMPREF0421_20722 | -
Propionyl-Coa Carboxylase | ATP + Propionyl-CoA + H2CO3 -> D-methylmalonyl-CoA + ADP + Phosphate + H+ | cytosol | 6.4.1.3 | gvh:HMPREF9231_0304 or gvg:HMPREF0421_21230 | -

Subsystem: Valine, leucine and isoleucine degradation